A KEGG organism pathway
Organism: Palleronia sp. THAF1 (Prokaryotes > Bacteria > Alphaproteobacteria > Palleronia)
Genes are placed on KEGG's reference pathway by orthology. The organism may not use every step.

Reaction sequence 1 (genes listed for only part of it)
1. Tetrahydrofolate <=> 5,10-Methylenetetrahydrofolate. 5,10-Methylenetetrahydrofolate + Glycine + H2O <=> Tetrahydrofolate + L-Serine (R00945, EC 2.1.2.1). Catalysed by glycine hydroxymethyltransferase: glyA1 (FIU81_03765).
2. 5,10-Methylenetetrahydrofolate <=> 5,10-Methenyltetrahydrofolate. 5,10-Methylenetetrahydrofolate + NADP+ <=> 5,10-Methenyltetrahydrofolate + NADPH (R01220, EC 1.5.1.5). Catalysed by methylenetetrahydrofolate dehydrogenase (NADP+) / methenyltetrahydrofolate cyclohydrolase: folD (FIU81_05030).
3. 5,10-Methenyltetrahydrofolate <=> 10-Formyltetrahydrofolate. 5,10-Methenyltetrahydrofolate + H2O <=> 10-Formyltetrahydrofolate + H+ (R01655, EC 3.5.4.9). Catalysed by methylenetetrahydrofolate dehydrogenase (NADP+) / methenyltetrahydrofolate cyclohydrolase: folD.
4. 10-Formyltetrahydrofolate <=> Tetrahydrofolate. Reaction R00943. No gene is listed for this step.

Further reactions
- 5-Methyltetrahydrofolate <=> Tetrahydrofolate. 5-Methyltetrahydrofolate + L-Homocysteine <=> Tetrahydrofolate + L-Methionine (R00946, EC 2.1.1.13). Catalysed by 5-methyltetrahydrofolate--homocysteine methyltransferase: acsE (FIU81_09255), yitJ (FIU81_09575).
- Tetrahydrofolate <=> 5,10-Methylenetetrahydrofolate. [Protein]-S8-aminomethyldihydrolipoyllysine + Tetrahydrofolate <=> Dihydrolipoylprotein + 5,10-Methylenetetrahydrofolate + Ammonia (R04125, EC 2.1.2.10). Catalysed by glycine cleavage system T protein (aminomethyltransferase): gcvT2 (FIU81_12505).
- 5,10-Methylenetetrahydrofolate <=> Tetrahydrofolate. 5,10-Methylenetetrahydrofolate + dUMP + NADPH + H+ <=> Tetrahydrofolate + dTMP + NADP+ (R06613, EC 2.1.1.148). Catalysed by thymidylate synthase (FAD): thyX (FIU81_12060).
- 5,10-Methylenetetrahydrofolate => 5-Methyltetrahydrofolate. 5-Methyltetrahydrofolate + NAD+ <=> 5,10-Methylenetetrahydrofolate + NADH + H+ (R07168, EC 1.5.1.54). Catalysed by methylenetetrahydrofolate reductase (NADH): FIU81_09245, metF (FIU81_10160).
- 5,10-Methenyltetrahydrofolate => Folinic acid. Folinic acid <=> 5,10-Methenyltetrahydrofolate + H2O (R02300, EC 2.1.2.10). Catalysed by glycine cleavage system T protein (aminomethyltransferase): gcvT2.
- Folinic acid => 5,10-Methenyltetrahydrofolate. ATP + Folinic acid + H+ <=> ADP + Orthophosphate + 5,10-Methenyltetrahydrofolate (R02301, EC 6.3.3.2). Catalysed by 5-formyltetrahydrofolate cyclo-ligase: FIU81_04720.
- 5,10-Methenyltetrahydrofolate => Tetrahydrofolate. 5'-Phosphoribosylglycinamide + 5,10-Methenyltetrahydrofolate + H2O <=> 5'-Phosphoribosyl-N-formylglycinamide + Tetrahydrofolate (R04326, EC 2.1.2.2). Catalysed by phosphoribosylglycinamide formyltransferase 1: purN (FIU81_05800).
- 10-Formyltetrahydrofolate => Tetrahydrofolate. 10-Formyltetrahydrofolate + H2O <=> Formate + Tetrahydrofolate (R00944, EC 3.5.1.10). Catalysed by formyltetrahydrofolate deformylase: purU (FIU81_06800).
- 10-Formyltetrahydrofolate => Tetrahydrofolate. L-Methionyl-tRNA + 10-Formyltetrahydrofolate <=> Tetrahydrofolate + N-Formylmethionyl-tRNA (R03940, EC 2.1.2.9). Catalysed by methionyl-tRNA formyltransferase: fmt (FIU81_13665), arnA (FIU81_16755).
- 10-Formyltetrahydrofolate <=> Tetrahydrofolate. 10-Formyltetrahydrofolate + 5'-Phosphoribosylglycinamide <=> Tetrahydrofolate + 5'-Phosphoribosyl-N-formylglycinamide (R04325, EC 2.1.2.2). Catalysed by phosphoribosylglycinamide formyltransferase 1: purN.
- 10-Formyltetrahydrofolate <=> Tetrahydrofolate. 10-Formyltetrahydrofolate + 1-(5'-Phosphoribosyl)-5-amino-4-imidazolecarboxamide <=> Tetrahydrofolate + 1-(5'-Phosphoribosyl)-5-formamido-4-imidazolecarboxamide (R04560, EC 2.1.2.3). Catalysed by phosphoribosylaminoimidazolecarboxamide formyltransferase / IMP cyclohydrolase: purH (FIU81_14445).

This pathway is One carbon pool by folate - Palleronia sp. THAF1.
KEGG pathway maru00670
Class: Metabolism > Metabolism of cofactors and vitamins

Modules complete in this genome
- Betaine biosynthesis, choline => betaine (M00555)
- Glycine cleavage system (M00621)
